Cardiolipin Biosynthesis CL(12:0/15:0/15:0/21:0) (SMP0190304)

Organism: Homo sapiens
Category: Metabolite Pathway / Metabolic

Reactions among these elements:
1. Dihydroxyacetone phosphate + NADH => Glycerol 3-phosphate + NAD; enzyme: Glycerol-3-phosphate dehydrogenase [NAD(+)], cytoplasmic (GPD1)
2. Lauroyl-CoA + Glycerol 3-phosphate => Coenzyme A + LysoPA(12:0/0:0); enzyme: Glycerol-3-phosphate acyltransferase (GPAM), glycerol-3-phosphate acyltransferase

Proteins:
Glycerol-3-phosphate dehydrogenase [NAD(+)], cytoplasmic (GPD1, P21695); 1-Acyl-sn-glycerol-3-phosphate acyltransferase epsilon (AGPAT5, Q9NUQ2); Phosphatidate cytidylyltransferase 2 (CDS2, O95674); CDP-diacylglycerol--glycerol-3-phosphate 3-phosphatidyltransferase, mitochondrial (PGS1, Q32NB8); Phosphatidylglycerophosphatase and protein-tyrosine phosphatase 1 (PTPMT1, Q8WUK0); Cardiolipin synthase (CRLS1, Q9UJA2); Glycerol-3-phosphate acyltransferase

Genes in the diagram:
GPAM

Metabolites:
CDP-DG(12:0/15:0); Coenzyme A; Cytidine monophosphate; Cytidine triphosphate; Dihydroxyacetone phosphate; Glycerol 3-phosphate; Hydrogen Ion; Lauroyl-CoA; LysoPA(12:0/0:0); NAD; NADH; PA(12:0/15:0); Pentadecanoyl-CoA; PG(16:0/16:0); PGP(12:0/15:0); Phosphate; Pyrophosphate; Water

Description:
Cardiolipin (CL) is an important component of the inner mitochondrial membrane where it constitutes about 20% of the total lipid composition. It is essential for the optimal function of numerous enzymes that are involved in mitochondrial energy metabolism (Wikipedia). Cardiolipin biosynthesis occurs mainly in the mitochondria, but there also exists an alternative synthesis route for CDP-diacylglycerol that takes place in the endoplasmic reticulum. This second route may supplement this pathway. All membrane-localized enzymes are coloured dark green in the image. First, dihydroxyacetone phosphate (or glycerone phosphate) from glycolysis is used by the cytosolic enzyme glycerol-3-phosphate dehydrogenase [NAD(+)] to synthesize sn-glycerol 3-phosphate. Second, the mitochondrial outer membrane enzyme glycerol-3-phosphate acyltransferase esterifies an acyl-group to the sn-1 position of sn-glycerol 3-phosphate to form 1-acyl-sn-glycerol 3-phosphate (lysophosphatidic acid or LPA). Third, the enzyme 1-acyl-sn-glycerol-3-phosphate acyltransferase converts LPA into phosphatidic acid (PA or 1,2-diacyl-sn-glycerol 3-phosphate) by esterifying an acyl-group to the sn-2 position of the glycerol backbone. PA is then transferred to the inner mitochondrial membrane to continue cardiolipin synthesis. Fourth, magnesium-dependent phosphatidate cytidylyltransferase catalyzes the conversion of PA into CDP-diacylglycerol. Fifth, CDP-diacylglycerol--glycerol-3-phosphate 3-phosphatidyltransferase synthesizes phosphatidylglycerophosphate (PGP). Sixth, phosphatidylglycerophosphatase and protein-tyrosine phosphatase dephosphorylates PGP to form phosphatidylglycerol (PG). Last, cardiolipin synthase catalyzes the synthesis of cardiolipin by transferring a phosphatidyl group from a second CDP-diacylglycerol to PG. It requires a divalent metal cation cofactor.

References:
PMID 16678169, PMID 21173190, PMID 22409430, PMID 18238778, PMID 16460752, PMID 24549054, PMID 7772607, PMID 14702039, PMID 17974005